One subsystem of AGORA2 Parabacteroides distasonis CL09T03C24, a genome-scale metabolic model of Parabacteroides distasonis CL09T03C24, version 2.01: 16 reactions and 19 genes.
Reactions are grouped by the subsystem they have in other AGORA2 strains.

1. 3-Hydroxykynurenamine Decarboxy-Lyase, EC 1.1.1.59
   3-hydroxy-L-kynurenine + H+ → 3-Hydroxykynurenamine + CO2  (cytoplasm)
   Genes: FQN59_RS21210

2. 5-Hydroxyindoleacetaldehyde:Oxygen Oxidoreductase, EC 1.2.3.1
   (5-hydroxyindol-3-yl)acetaldehyde + H2O + O2 → 5-Hydroxyindoleacetate + Hydrogen peroxide + H+  (cytoplasm)
   Genes: WP_005864422.1

3. 2-Aminomuconate Reductase, EC 1.5.1.-
   2-aminomuconate(2-) + H2O + H+ + NADPH → 2-oxoadipate(2-) + NADP+ + Ammonium  (cytoplasm)
   Genes: WP_005854238.1

4. anthranilate synthase, EC 4.1.3.27
   chorismate + L-glutamine → anthranilate + L-glutamate + H+ + Pyruvate  (cytoplasm)
   Genes: 999417.3.712_1.peg or 999417.3.713_2.peg

5. anthranilate phosphoribosyltransferase, EC 2.4.2.18
   anthranilate + 5-Phospho-alpha-D-ribose 1-diphosphate → Diphosphate + N-(5-Phospho-D-ribosyl)anthranilate  (cytoplasm)
   Genes: 999417.3.714_5.peg

6. phosphoribosylanthranilate isomerase, EC 5.3.1.24
   N-(5-Phospho-D-ribosyl)anthranilate ⇌ 1-(2-Carboxyphenylamino)-1-deoxy-D-ribulose 5-phosphate  (cytoplasm)
   Genes: 999417.3.716_6.peg

7. indole-3-glycerol-phosphate synthase, EC 4.1.1.48
   1-(2-Carboxyphenylamino)-1-deoxy-D-ribulose 5-phosphate + H+ → C-(3-Indolyl)-glycerol 3-phosphate + CO2 + H2O  (cytoplasm)
   Genes: 999417.3.715_9.peg

8. tryptophan synthase (indoleglycerol phosphate), EC 4.2.1.20
   C-(3-Indolyl)-glycerol 3-phosphate + L-serine → Glyceraldehyde 3-phosphate + H2O + L-tryptophan  (cytoplasm)
   Genes: 999417.3.711_11.peg or 999417.3.717_10.peg

9. (1S,2R)-1-C-(indol-3-yl)glycerol 3-phosphate, EC 4.2.1.20
   C-(3-Indolyl)-glycerol 3-phosphate ⇌ Glyceraldehyde 3-phosphate + Indole  (cytoplasm)
   Genes: HMPREF1059_RS03440 and HMPREF1059_RS03470

10. tryptophan synthase (indole), EC 4.2.1.122, 4.2.1.20
   Indole + L-serine → H2O + L-tryptophan  (cytoplasm)
   Genes: HMPREF1059_RS03440 and HMPREF1059_RS03470

11. anthranilate synthase 2, EC 4.1.3.27
   chorismate + Ammonium → anthranilate + H2O + H+ + Pyruvate  (cytoplasm)
   Genes: HMPREF1059_RS03445 and HMPREF1059_RS03450

12. 5-(2-Formylethyl)-4,6-dihydroxypicolinate: NADP+ Oxidoreductase
   5-(beta-Formylethyl)-4,6-dihydroxypicolinate + H2O + NADP+ ⇌ 5-(beta-Carboxyethyl)-4,6-dihydroxypicolinate + 2 H+ + NADPH  (cytoplasm)
   Genes: HMPREF1059_RS04170 or FQN59_RS09000

13. 5-(2-Formylethyl)-4,6-dihydroxypicolinate: NAD+ Oxidoreductase
   5-(beta-Formylethyl)-4,6-dihydroxypicolinate + H2O + NAD+ ⇌ 5-(beta-Carboxyethyl)-4,6-dihydroxypicolinate + 2 H+ + NADH  (cytoplasm)
   Genes: FQN59_RS09000 or HMPREF1059_RS04170

14. 3-Hydroxyanthranilate carboxylyase
   3-hydroxyanthranilate ⇌ 2-Aminophenol + CO2  (cytoplasm)
   Genes: FQN59_RS21210

15. Catalase, EC 1.11.1.6
   2 3-hydroxyanthranilate + 4 O2 → Cinnavalininate + 2 Hydrogen peroxide + 4 H+ + 2 superoxide  (cytoplasm)
   Genes: WP_005866202.1 or HMPREF1059_RS12395

16. Picolinic Acid Decarboxylase, EC 4.1.1.45
   cis,cis-2-amino-3-(3-oxoprop-1-enyl)but-2-enedioate + H+ → 2-aminomuconate 6-semialdehyde(1-) + CO2  (cytoplasm)
   Genes: pckA

Genes: FQN59_RS21210, WP_005864422.1, WP_005854238.1, 999417.3.714_5.peg, 999417.3.712_1.peg, 999417.3.713_2.peg, HMPREF1059_RS03445, HMPREF1059_RS03450, HMPREF1059_RS04170, FQN59_RS09000, WP_005866202.1, HMPREF1059_RS12395, 999417.3.715_9.peg, pckA, 999417.3.716_6.peg, 999417.3.711_11.peg, 999417.3.717_10.peg, HMPREF1059_RS03440, HMPREF1059_RS03470

Subsystem: Tryptophan metabolism